Pentose phosphate pathway in Liberibacter crescens BT-1
Subsystem of KBase model GCF_000325745.1, a genome-scale metabolic model of Liberibacter crescens BT-1. It holds 7 reactions and 6 genes.
The model file names no subsystems; reactions are grouped by the subsystem or pathway that their identifiers have in BiGG, VMH, KEGG or MetaCyc, so a group may be only a fragment of its pathway.

1. sedoheptulose-7-phosphate:D-glyceraldehyde-3-phosphate glyceronetransferase, EC 2.2.1.2
   Glyceraldehyde3-phosphate + Sedoheptulose7-phosphate ⇌ D-fructose-6-phosphate + D-Erythrose4-phosphate  (cytosol)
   Genes: B488_RS04600
   KEGG R08575

2. beta-D-Glucose-6-phosphate:NADP+ 1-oxoreductase, EC 1.1.1.49
   NADP + beta-D-Glucose 6-phosphate ⇌ NADPH + H+ + 6-phospho-D-glucono-1-5-lactone  (cytosol)
   Genes: B488_RS01925
   KEGG R02736

3. 6-Phospho-D-glucono-1,5-lactone lactonohydrolase, EC 3.1.1.31
   H2O + 6-phospho-D-glucono-1-5-lactone → H+ + 6-Phospho-D-gluconate  (cytosol)
   Genes: B488_RS01920
   KEGG R02035

4. Sedoheptulose-7-phosphate:D-glyceraldehyde-3-phosphate glycolaldehyde transferase, EC 2.2.1.1
   Glyceraldehyde3-phosphate + Sedoheptulose7-phosphate → ribose-5-phosphate + D-Xylulose5-phosphate  (cytosol)
   KEGG R01641

5. D-ribose-5-phosphate aldose-ketose-isomerase, EC 5.3.1.6
   ribose-5-phosphate ⇌ D-Ribulose5-phosphate  (cytosol)
   Genes: B488_RS03570
   KEGG R01056

6. D-Ribulose-5-phosphate 3-epimerase, EC 5.1.3.1
   D-Ribulose5-phosphate ⇌ D-Xylulose5-phosphate  (cytosol)
   Genes: B488_RS02600
   KEGG R01529

7. ATP:D-ribose-5-phosphate diphosphotransferase, EC 2.7.6.1
   ATP + ribose-5-phosphate ⇌ AMP + H+ + PRPP  (cytosol)
   Genes: B488_RS06025
   KEGG R01049

Genes: B488_RS03570, B488_RS02600, B488_RS01920, B488_RS04600, B488_RS06025, B488_RS01925